Path2Models BMID000000142564: Tryptophan metabolism
Organism: Borrelia garinii NMJW1
1 reaction and 1 gene.
The model assigns no subsystems; reactions are grouped by the KEGG pathway of their KEGG reaction, so a group may be only a fragment of its pathway. Arrows are two-way because the pipeline did not curate directions.

1. Acetyl-CoA:acetyl-CoA C-acetyltransferase (MNXR341_i), EC 2.3.1.16, 2.3.1.9
   CoA + acetoacetyl-CoA(4-) ⇌ 2 acetyl-CoA(4-)  (intracellular)
   Genes: BgCN_0110